One subsystem of Path2Models BMID000000140882, a genome-scale metabolic model of Streptococcus pyogenes serotype M1 (strain ATCC BAA-947 / MGAS5005): 15 reactions and 18 genes.
The model assigns no subsystems; reactions are grouped by the KEGG pathway of their KEGG reaction, so a group may be only a fragment of its pathway. Arrows are two-way because the pipeline did not curate directions.

reaction | equation | compartment | EC | gene rule | PMID
L-Valine:2-oxoglutarate aminotransferase | 3-methyl-2-oxobutanoate + L-glutamate ⇌ L-valine zwitterion + 2-oxoglutarate | intracellular | 2.6.1.42, 2.6.1.6 | M5005_Spy_0713 or M5005_Spy_1513 or MetaCyc_GHFC_769_MONOMER | -
ATP:dephospho-CoA 3'-phosphotransferase | H(+) + CoA + ADP ⇌ ATP + 3'-dephospho-CoA(2-) | intracellular | 2.7.1.24 | M5005_Spy_0409 or MetaCyc_GHFC_464_MONOMER | -
ATP:pantetheine-4'-phosphate adenylyltransferase | H(+) + ATP + D-pantetheine 4'-phosphate ⇌ diphosphate(3-) + 3'-dephospho-CoA(2-) | intracellular | 2.7.7.3 | M5005_Spy_1267 or MetaCyc_GHFC_1326_MONOMER | -
Dephospho-CoA nucleotidohydrolase | H2O + 3'-dephospho-CoA(2-) ⇌ 2 H(+) + AMP + D-pantetheine 4'-phosphate | intracellular | 3.6.1.9 | M5005_Spy_1267 | -
ATP:pantothenate 4'-phosphotransferase | H(+) + D-pantetheine 4'-phosphate + ADP ⇌ pantetheine + ATP | intracellular | 2.7.1.33, 2.7.1.34 | M5005_Spy_0945 | -
N-[(R)-4'-Phosphopantothenoyl]-L-cysteine carboxy-lyase | H(+) + N-[(R)-4-phosphonatopantothenoyl]-L-cysteinate ⇌ CO(2) + D-pantetheine 4'-phosphate | intracellular | 4.1.1.36 | M5005_Spy_0936 or MetaCyc_GHFC_995_MONOMER | -
[Acyl-carrier-protein] 4'-pantetheine-phosphohydrolase | H2O + holo-[acyl-carrier protein] ⇌ apo-[acyl-carrier protein] + D-pantetheine 4'-phosphate | intracellular | 3.1.4.14 | - | -
CoA:apo-[acyl-carrier-protein] pantetheinephosphotransferase | CoA + apo-[acyl-carrier protein] ⇌ adenosine 3',5'-bisphosphate + holo-[acyl-carrier protein] | intracellular | 2.7.8.-, 2.7.8.7 | M5005_Spy_1533 or MetaCyc_GHFC_1605_MONOMER | -
(R)-4'-Phosphopantothenate:L-cysteine ligase | H(+) + diphosphate(3-) + AMP + N-[(R)-4-phosphonatopantothenoyl]-L-cysteinate ⇌ ATP + (R)-4'-phosphopantothenate + L-cysteine zwitterion | intracellular | 6.3.2.5 | M5005_Spy_0935 | -
(R)-4'-Phosphopantothenate:L-cysteine ligase | (R)-4'-phosphopantothenate + L-cysteine zwitterion + CTP(3-) ⇌ H(+) + diphosphate(3-) + CMP + N-[(R)-4-phosphonatopantothenoyl]-L-cysteinate | intracellular | 6.3.2.5 | M5005_Spy_0935 or MetaCyc_GHFC_994_MONOMER | -
ATP:pantothenate 4'-phosphotransferase | H(+) + N-[(R)-4-phosphonatopantothenoyl]-L-cysteinate + ADP ⇌ ATP + N-[(R)-pantothenoyl]-L-cysteinate | intracellular | 2.7.1.33 | M5005_Spy_0945 | -
(R)-Pantoate:beta-alanine ligase (AMP-forming) | H(+) + diphosphate(3-) + AMP + (R)-pantothenate ⇌ beta-alanine zwitterion + ATP + (R)-pantoate | intracellular | 6.3.2.1 | MetaCyc_GHFC_674_MONOMER | -
(R)-Pantoate:NADP+ 2-oxidoreductase | H(+) + NADPH + 2-dehydropantoate ⇌ NADP(+) + (R)-pantoate | intracellular | 1.1.1.169 | M5005_Spy_0659 or MetaCyc_GHFC_715_MONOMER | -
ATP:pantothenate 4'-phosphotransferase | H(+) + (R)-4'-phosphopantothenate + ADP ⇌ ATP + (R)-pantothenate | intracellular | 2.7.1.33 | M5005_Spy_0945 or MetaCyc_GHFC_1004_MONOMER | -
5,10-Methylenetetrahydrofolate:3-methyl-2-oxobutanoate hydroxymethyltransferase | (6R)-5,10-methylenetetrahydrofolate + H2O + 3-methyl-2-oxobutanoate ⇌ (6S)-5,6,7,8-tetrahydrofolate + 2-dehydropantoate | intracellular | 2.1.2.11 | - | -

Genes: M5005_Spy_0713, M5005_Spy_1513, MetaCyc_GHFC_769_MONOMER, M5005_Spy_0409, MetaCyc_GHFC_464_MONOMER, M5005_Spy_1533, MetaCyc_GHFC_1605_MONOMER, M5005_Spy_0945, M5005_Spy_0936, MetaCyc_GHFC_995_MONOMER, M5005_Spy_0935, MetaCyc_GHFC_994_MONOMER, MetaCyc_GHFC_1004_MONOMER, M5005_Spy_0659, MetaCyc_GHFC_715_MONOMER, M5005_Spy_1267, MetaCyc_GHFC_1326_MONOMER, MetaCyc_GHFC_674_MONOMER

Subsystem: Pantothenate and CoA biosynthesis